# Cardiolipin Biosynthesis CL(18:2(9Z,12Z)/20:4(5Z,8Z,11Z,14Z)/18:2(9Z,12Z)/20:3(11Z,14Z,17Z)) (PW301942)

Organism: Mus musculus
Category: Metabolic
Propagated by homology from PW219895

## Summary
Cardiolipin (CL) is an important component of the inner mitochondrial membrane where it constitutes about 20% of the total lipid composition. It is essential for the optimal function of numerous enzymes that are involved in mitochondrial energy metabolism (Wikipedia). Cardiolipin biosynthesis occurs mainly in the mitochondria, but there also exists an alternative synthesis route for CDP-diacylglycerol that takes place in the endoplasmic reticulum. This second route may supplement this pathway. All membrane-localized enzymes are coloured dark green in the image. First, dihydroxyacetone phosphate (or glycerone phosphate) from glycolysis is used by the cytosolic enzyme glycerol-3-phosphate dehydrogenase [NAD(+)] to synthesize sn-glycerol 3-phosphate. Second, the mitochondrial outer membrane enzyme glycerol-3-phosphate acyltransferase esterifies an acyl-group to the sn-1 position of sn-glycerol 3-phosphate to form 1-acyl-sn-glycerol 3-phosphate (lysophosphatidic acid or LPA). Third, the enzyme 1-acyl-sn-glycerol-3-phosphate acyltransferase converts LPA into phosphatidic acid (PA or 1,2-diacyl-sn-glycerol 3-phosphate) by esterifying an acyl-group to the sn-2 position of the glycerol backbone. PA is then transferred to the inner mitochondrial membrane to continue cardiolipin synthesis. Fourth, magnesium-dependent phosphatidate cytidylyltransferase catalyzes the conversion of PA into CDP-diacylglycerol. Fifth, CDP-diacylglycerol--glycerol-3-phosphate 3-phosphatidyltransferase synthesizes phosphatidylglycerophosphate (PGP). Sixth, phosphatidylglycerophosphatase and protein-tyrosine phosphatase dephosphorylates PGP to form phosphatidylglycerol (PG). Last, cardiolipin synthase catalyzes the synthesis of cardiolipin by transferring a phosphatidyl group from a second CDP-diacylglycerol to PG. It requires a divalent metal cation cofactor.

## Reactions among these elements
1. Dihydroxyacetone phosphate + NADH => Glycerol 3-phosphate + NAD; catalyst: Glycerol-3-phosphate dehydrogenase [NAD(+)], cytoplasmic (Gpd1)
2. Linoleoyl-CoA + Glycerol 3-phosphate => Coenzyme A + LysoPA(18:2(9Z,12Z)/0:0); catalyst: Glycerol-3-phosphate acyltransferase (Gpam), glycerol-3-phosphate acyltransferase
3. LysoPA(18:2(9Z,12Z)/0:0) + Arachidonyl-CoA => PA(18:2(9Z,12Z)/20:4(5Z,8Z,11Z,14Z)) + Coenzyme A; catalyst: 1-Acyl-sn-glycerol-3-phosphate acyltransferase epsilon (Agpat5)
4. Cytidine triphosphate + PA(18:2(9Z,12Z)/20:4(5Z,8Z,11Z,14Z)) => Pyrophosphate + CDP-DG(18:2(9Z,12Z)/20:4(5Z,8Z,11Z,14Z)); catalyst: Phosphatidate cytidylyltransferase 2 (Cds2)
5. CDP-DG(18:2(9Z,12Z)/20:4(5Z,8Z,11Z,14Z)) + Glycerol 3-phosphate => PGP(18:2(9Z,12Z)/20:4(5Z,8Z,11Z,14Z)) + Cytidine monophosphate; catalyst: CDP-diacylglycerol--glycerol-3-phosphate 3-phosphatidyltransferase, mitochondrial (Pgs1)

## Proteins
Glycerol-3-phosphate dehydrogenase [NAD(+)], cytoplasmic (Gpd1, P13707); Glycerol-3-phosphate dehydrogenase [NAD(+)], cytoplasmic (Gpd1, Q5DTS5); 1-Acyl-sn-glycerol-3-phosphate acyltransferase epsilon (Agpat5, Q9D1E8); 1-acyl-sn-glycerol-3-phosphate acyltransferase epsilon (Agpat5, Q8CGN6); Phosphatidate cytidylyltransferase 2 (Cds2, Q99L43); Phosphatidate cytidylyltransferase 2 (Cds2, Q6NSU1); CDP-diacylglycerol--glycerol-3-phosphate 3-phosphatidyltransferase, mitochondrial (Pgs1, Q8BHF7); CDP-diacylglycerol--glycerol-3-phosphate 3-phosphatidyltransferase, mitochondrial (Pgs1, Q8R4R7); Phosphatidylglycerophosphatase and protein-tyrosine phosphatase 1 (Ptpmt1, Q66GT5); Phosphatidylglycerophosphatase and protein-tyrosine phosphatase 1 (Ptpmt1, Q9D622); Glycerol-3-phosphate acyltransferase; Cardiolipin synthase

## Genes in the diagram
Gpam, Crls1

## Metabolites
Arachidonyl-CoA; CDP-DG(18:2(9Z,12Z)/20:4(5Z,8Z,11Z,14Z)); Coenzyme A; Cytidine monophosphate; Cytidine triphosphate; Dihydroxyacetone phosphate; Glycerol 3-phosphate; Hydrogen Ion; Linoleoyl-CoA; LysoPA(18:2(9Z,12Z)/0:0); NAD; NADH; PA(18:2(9Z,12Z)/20:4(5Z,8Z,11Z,14Z)); PG(16:0/16:0); PGP(18:2(9Z,12Z)/20:4(5Z,8Z,11Z,14Z)); Phosphate; Pyrophosphate; Water